Cholesterol metabolism in Carnobacterium maltaromaticum
Subsystem of Carnobacterium_maltaromaticum_S47_bc42_testmultiplegenomes (TheMEMOLab/SalmonMicrobialGenomeAtlas_SMGA), a genome-scale metabolic model of Carnobacterium maltaromaticum. It holds 4 reactions and 5 genes.

1. Dimethylallyltranstransferase, EC 2.5.1.1
   Dimethylallyl diphosphate + Isopentenyl diphosphate → Geranyl diphosphate + Diphosphate  (cytosol)

2. Geranyltranstransferase, EC 2.5.1.10
   Geranyl diphosphate + Isopentenyl diphosphate → Farnesyl diphosphate + Diphosphate  (cytosol)
   Genes: Carnobacterium_maltaromaticum_S47_bc42__testmultiplegenomes.RAST.CDS.2479 or Carnobacterium_maltaromaticum_S47_bc42__testmultiplegenomes.RAST.CDS.2478

3. Farnesyltranstransferase (Trans, Trans, Cis-Geranylgeranyl Diphosphate-Generating), EC 2.5.1.-
   Farnesyl diphosphate + Isopentenyl diphosphate → Diphosphate + trans,trans,cis-Geranylgeranyl diphosphate  (cytosol)
   Genes: Carnobacterium_maltaromaticum_S47_bc42__testmultiplegenomes.RAST.CDS.2223 or Carnobacterium_maltaromaticum_S47_bc42__testmultiplegenomes.RAST.CDS.2222

4. (R)-Mevalonate:NADP+ Oxidoreductase (Coa Acylating)
   CoA + (R)-mevalonate + 2 NADP+ ⇌ 2 H+ + Hydroxymethylglutaryl-CoA + 2 NADPH  (cytosol)
   Genes: Carnobacterium_maltaromaticum_S47_bc42__testmultiplegenomes.RAST.CDS.3698

Genes: Carnobacterium_maltaromaticum_S47_bc42__testmultiplegenomes.RAST.CDS.2223, Carnobacterium_maltaromaticum_S47_bc42__testmultiplegenomes.RAST.CDS.2222, Carnobacterium_maltaromaticum_S47_bc42__testmultiplegenomes.RAST.CDS.2479, Carnobacterium_maltaromaticum_S47_bc42__testmultiplegenomes.RAST.CDS.2478, Carnobacterium_maltaromaticum_S47_bc42__testmultiplegenomes.RAST.CDS.3698